Phenylalanine metabolism in Lactiplantibacillus plantarum
Subsystem of Lactobacillus plantarum strain RI-139 (Tjmoutinho/Lactobacillus), a genome-scale metabolic model of Lactiplantibacillus plantarum. It holds 3 reactions and 4 genes.
The model file names no subsystems; reactions are grouped by the subsystem or pathway that their identifiers have in BiGG, VMH, KEGG or MetaCyc, so a group may be only a fragment of its pathway.

1. 2-phenylacetamide amidohydrolase (rxn01843_c), EC 3.5.1.4
   H2O + H+ + 2-Phenylacetamide <-> NH3 + PACT  (cytosol)
   Genes: 1590_._377_._peg_._1222

2. acetaldehyde:NAD+ oxidoreductase (CoA-acetylating) (rxn00171_c), EC 1.2.1.10
   NAD + CoA + Acetaldehyde <-> NADH + Acetyl-CoA + H+  (cytosol)
   Genes: 1590_._377_._peg_._108 or 1590_._377_._peg_._952

3. L-Phenylalanine:2-oxoglutarate aminotransferase (rxn00493_c), EC 2.6.1.1, 2.6.1.5, 2.6.1.57
   2-Oxoglutarate + L-Phenylalanine <-> L-Glutamate + Phenylpyruvate  (cytosol)
   Genes: 1590_._377_._peg_._580

Genes: 1590_._377_._peg_._1222, 1590_._377_._peg_._108, 1590_._377_._peg_._952, 1590_._377_._peg_._580